AGORA2 Enterococcus faecalis ATCC 27275: Pyruvate metabolism
Organism: Enterococcus faecalis ATCC 27275
24 reactions and 49 genes.

- (3S)-citramalyl-CoA(5-) ⇌ H2O + itaconyl-CoA(5-) in the cytosol. L-Citramalyl-CoA hydro-lyase, encoded by WP_002331205.1.
- Aminoacetaldehyde + H2O + NAD+ ⇌ Glycine + 2 H+ + NADH in the cytosol. aldehyde dehydrogenase (aminoacetaldehyde, nad[c]) (EC 1.2.1.3), encoded by WP_002361555.1.
- Acetate + ATP ⇌ Acetyl phosphate + ADP in the cytosol. acetate kinase (EC 2.7.2.1), encoded by UO9_RS12690 or WP_002357064.1.
- Acetyl-CoA + phosphate ⇌ Acetyl phosphate + CoA in the cytosol. phosphotransacetylase (EC 2.3.1.8), encoded by UO9_RS07880 or WP_002355836.1.
- (R)-Acetoin ⇌ (S)-Acetoin in the cytosol. (R)-Acetoin racemase, encoded by UO9_RS10705 or WP_002354925.1 or UO9_RS17195 or WP_010785385.1.
- D-Glyceraldehyde + H+ + NADH ⇌ Glycerol + NAD+ in the cytosol. alcohol dehydrogenase (glycerol) (EC 1.1.1.1), encoded by WP_002357501.1 or WP_002365378.1 or UO9_RS12170 or UO9_RS11260 or UO9_RS07635.
- butanol + NAD+ ⇌ Butanal + H+ + NADH in the cytosol. alcohol dehydrogenase (butanol) (EC 1.1.1.-), encoded by unknown gene and (UO9_RS04380 or WP_002356186.1).
- glycerone + Phosphoenolpyruvate → Dihydroxyacetone phosphate + Pyruvate in the cytosol. Dihydroxyacetone phosphotransferase (EC 2.7.1.121), encoded by UO9_RS10260 or UO9_RS10260 or UO9_RS10270 or UO9_RS10265.
- Dihydroxyacetone phosphate → methylglyoxal + phosphate in the cytosol. Methylglyoxal Synthase (EC 4.2.3.3), encoded by UO9_RS07830 or WP_002355823.1.
- Reduced glutathione + methylglyoxal → (R)-S-lactoylglutathionate(1-) in the cytosol. Lactoylglutathione Lyase (EC 4.4.1.5), encoded by UO9_RS09140 or WP_002358003.1.
- H2O + (R)-S-lactoylglutathionate(1-) → Reduced glutathione + H+ + D-lactate in the cytosol. Hydroxyacylglutathione Hydrolase (EC 3.1.2.6), encoded by UO9_RS14210.
- CO2 + Pyruvate ⇌ enol-Oxaloacetate + H+ in the cytosol. 2-Hydroxyethylenedicarboxylate carboxy-lyase (pyruvate-forming), encoded by WP_002355939.1.
- 2-Oxobutanoate + H+ + Pyruvate → (S)-2-Aceto-2-hydroxybutanoate + CO2 in the cytosol. 2-aceto-2-hydroxybutanoate synthase (EC 2.2.1.6), encoded by WP_002357923.1.
- CoA + Pyruvate → Acetyl-CoA + Formate in the cytosol. pyruvate formate lyase (EC 2.3.1.54), encoded by UO9_RS11160 or UO9_RS11155.
- Acetaldehyde + CoA + NAD+ ⇌ Acetyl-CoA + H+ + NADH in the cytosol. acetaldehyde dehydrogenase (acetylating) (EC 1.2.1.10), encoded by WP_002365684.1 or (UO9_RS11215 or UO9_RS07635).
- Acetyl-CoA + Carboxybiotin-carboxyl-carrier protein → Holocarboxylase (biotin covalent bound to Lys residue of apoC) + Malonyl-CoA in the cytosol. Acetyl-CoA:carbon-dioxide ligase (ADP-forming) (EC 6.4.1.2), encoded by UO9_RS15840 and UO9_RS15835.
- Acetyl-CoA + CO2 + Reduced ferredoxin ⇌ CoA + Oxidized ferredoxin + H+ + Pyruvate in the cytosol. Pyruvate-flavodoxin oxidoreductase (EC 1.2.7.-) (EC 1.2.7.1), encoded by UO9_RS14595 or UO9_RS13230.
- H2O + (S)-lactaldehyde + NAD+ → 2 H+ + L-lactate + NADH in the cytosol. Lactaldehyde Dehydrogenase (EC 1.2.1.22), encoded by UO9_RS04670.
- L-lactate → Acetaldehyde + Formate in the cytosol. S lactate acetaldehyde lyase formate forming, encoded by UO9_RS04305.
- 2 Ferricytochrome c + L-lactate → 2 Ferrocytochrome C + 2 H+ + Pyruvate in the cytosol. L-Lactate dehydrogenase, irreversible, encoded by WP_002356251.1 or UO9_RS06390 or UO9_RS04675 or WP_002358635.1.
- L-lactate + Ubiquinone-8 → Pyruvate + Ubiquinol-8 in the cytosol. L-Lactate dehydrogenase (ubiquinone) (EC 1.1.2.3), encoded by WP_002356251.1 or UO9_RS06390 or UO9_RS04675 or WP_002358635.1.
- L-lactate + Menaquinone 8 → Menaquinol 8 + Pyruvate in the cytosol. L-Lactate dehydrogenase (menaquinone) (EC 1.1.2.3), encoded by WP_002356251.1 or UO9_RS04675 or UO9_RS06390 or WP_002358635.1.
- L-malate + NADP+ → CO2 + NADPH + Pyruvate in the cytosol. Malic Enzyme (NADP) (EC 1.1.1.40), encoded by UO9_RS09450.
- Acetate + Diphosphate → Acetyl phosphate + phosphate in the cytosol. Pyrophosphate:acetate phosphotransferase, encoded by WP_002356592.1 or UO9_RS06875 or WP_002355590.1 or UO9_RS05130 or UO9_RS14675 or WP_010785342.1 or UO9_RS04170.